Tyrosine metabolism in Yarrowia lipolytica
Subsystem of v4.1.2 (Halion1/dFBA-Y.lipo), a genome-scale metabolic model of Yarrowia lipolytica. It holds 33 reactions and 18 genes.

reaction | equation | compartment | EC | gene rule | PMID
mitochondrial alcohol dehydrogenase | acetaldehyde + H+ + NADH => ethanol + NAD | mitochondrion | 1.1.1.1 | YALI0A15147g or YALI0A16379g or YALI0D25630g or YALI0E07766g or YALI0E17787g | 12499363
aldehyde dehydrogenase (2-methylbutanol, NAD) | 2-methylbutanal + H+ + NADH => 2-methylbutanol + NAD | cytoplasm | 1.1.1.-, 1.1.1.1, 1.1.1.284 | YALI0A15147g or YALI0A16379g or YALI0D25630g or YALI0E07766g or YALI0E17787g or YALI0F09603g | 12702265
aldehyde dehydrogenase (2-methylbutanol, NAD) | 2-methylbutanal + H+ + NADH => 2-methylbutanol + NAD | mitochondrion | 1.1.1.1 | YALI0A15147g or YALI0A16379g or YALI0D25630g or YALI0E07766g or YALI0E17787g | 12499363
aldehyde dehydrogenase (2-phenylethanol, NAD) | H+ + NADH + phenylacetaldehyde => 2-phenylethanol + NAD | cytoplasm | 1.1.1.-, 1.1.1.1, 1.1.1.284 | YALI0A15147g or YALI0A16379g or YALI0D25630g or YALI0E07766g or YALI0E17787g or YALI0F09603g | 12702265
aldehyde dehydrogenase (2-phenylethanol, NAD) | H+ + NADH + phenylacetaldehyde => 2-phenylethanol + NAD | mitochondrion | 1.1.1.1 | YALI0A15147g or YALI0A16379g or YALI0D25630g or YALI0E07766g or YALI0E17787g | 12499363
aldehyde dehydrogenase (3-aminopropanal, NAD) | H2O + NAD + 3-aminopropanal => beta-alanine + 2 H+ + NADH | cytoplasm | 1.2.1.3 | YALI0C03025g or YALI0D07942g or YALI0E00264g or YALI0F04444g | 12586697
aldehyde dehydrogenase (isoamyl alcohol, NAD) | 3-methylbutanal + H+ + NADH => isoamylol + NAD | cytoplasm | 1.1.1.-, 1.1.1.1, 1.1.1.284 | YALI0A15147g or YALI0A16379g or YALI0D25630g or YALI0E07766g or YALI0E17787g or YALI0F09603g | 12702265
aldehyde dehydrogenase (isoamyl alcohol, NAD) | 3-methylbutanal + H+ + NADH => isoamylol + NAD | mitochondrion | 1.1.1.1 | YALI0A15147g or YALI0A16379g or YALI0D25630g or YALI0E07766g or YALI0E17787g | 12499363
aldehyde dehydrogenase (isobutyl alcohol, NAD) | H+ + isobutyraldehyde + NADH => isobutanol + NAD | cytoplasm | 1.1.1.-, 1.1.1.1, 1.1.1.284 | YALI0A15147g or YALI0A16379g or YALI0D25630g or YALI0E07766g or YALI0E17787g or YALI0F09603g | 12702265
aldehyde dehydrogenase (isobutyl alcohol, NAD) | H+ + isobutyraldehyde + NADH => isobutanol + NAD | mitochondrion | 1.1.1.1 | YALI0A15147g or YALI0A16379g or YALI0D25630g or YALI0E07766g or YALI0E17787g | 12499363
aldehyde dehydrogenase (phenylacetaldehyde, NAD) | H2O + NAD + phenylacetaldehyde => 2 H+ + NADH + phenylacetic acid | cytoplasm | 1.2.1.3 | YALI0C03025g or YALI0D07942g or YALI0E00264g or YALI0F04444g | 8801420
aldehyde dehydrogenase (tryptophol, NAD) | H+ + indol-3-ylacetaldehyde + NADH => NAD + tryptophol | cytoplasm | 1.1.1.-, 1.1.1.1, 1.1.1.284 | YALI0A15147g or YALI0A16379g or YALI0D25630g or YALI0E07766g or YALI0E17787g or YALI0F09603g | 12702265
aldehyde dehydrogenase (tryptophol, NAD) | H+ + indol-3-ylacetaldehyde + NADH => NAD + tryptophol | mitochondrion | 1.1.1.1 | YALI0A15147g or YALI0A16379g or YALI0D25630g or YALI0E07766g or YALI0E17787g | 12499363
formaldehyde dehydrogenase | formaldehyde + glutathione + NAD => H+ + NADH + S-formylglutathione | cytoplasm | 1.1.1.-, 1.1.1.1, 1.1.1.284 | YALI0F09603g | -
succinate-semialdehyde dehydrogenase (NADP) | H2O + NADP(+) + succinic semialdehyde => 2 H+ + NADPH + succinate | cytoplasm | 1.2.1.16 | YALI0F26191g | 11031268
2-aminoadipate transaminase | 2-oxoadipic acid + L-glutamate <=> 2-oxoglutarate + L-2-aminoadipate | cytoplasm | 2.6.1.39, 2.6.1.57, 2.6.1.7 | YALI0E08360g or YALI0E20977g or YALI0E28787g | 10714900, 19342587
aspartate transaminase | 2-oxoglutarate + L-aspartate <=> L-glutamate + oxaloacetate | cytoplasm | 2.6.1.1 | YALI0B02178g or YALI0F29337g | 1859361
histidinol-phosphate transaminase | 3-(imidazol-4-yl)-2-oxopropyl dihydrogen phosphate + L-glutamate => 2-oxoglutarate + L-histidinol phosphate | cytoplasm | 2.6.1.9 | YALI0E01254g | -
L-erythro-4-hydroxyglutamate:2-oxoglutarate aminotransferase | 2-oxoglutarate + erythro-4-hydroxy-L-glutamic acid => L-glutamate + 4-hydroxy-2-oxoglutarate | cytoplasm | 2.6.1.1 | YALI0B02178g or YALI0F29337g | -
phenylalanine transaminase | 2-oxoglutarate + L-phenylalanine <=> keto-phenylpyruvate + L-glutamate | cytoplasm | 2.6.1.39, 2.6.1.57 | YALI0E20977g | 9491082, 9491083
phenylalanine transaminase | L-phenylalanine + pyruvate <=> keto-phenylpyruvate + L-alanine | cytoplasm | 2.6.1.57, 2.6.1.7 | YALI0C05258g | 9491082, 9491083
tryptophan transaminase | keto-phenylpyruvate + L-tryptophan => indole-3-pyruvate + L-phenylalanine | cytoplasm | 2.6.1.57, 2.6.1.7 | YALI0C05258g | 9491082, 9491083
tyrosine transaminase | 3-(4-hydroxyphenyl)pyruvate + L-alanine <=> L-tyrosine + pyruvate | cytoplasm | 2.6.1.57, 2.6.1.7 | YALI0C05258g | 9491082, 9491083
tyrosine transaminase | 3-(4-hydroxyphenyl)pyruvate + L-glutamate <=> 2-oxoglutarate + L-tyrosine | cytoplasm | 2.6.1.39, 2.6.1.57 | YALI0E20977g | 9491082, 9491083
tryptophan transaminase | 2-oxoglutarate + L-tryptophan => indole-3-pyruvate + L-glutamate | cytoplasm | 2.6.1.39, 2.6.1.57 | YALI0E20977g | 9491082, 9491083
alcohol dehydrogenase (ethanol to acetaldehyde) | ethanol + NAD => acetaldehyde + H+ + NADH | cytoplasm | 1.1.1.1 | YALI0A15147g or YALI0A16379g or YALI0D25630g or YALI0E07766g or YALI0E17787g | 12702265
alcohol dehydrogenase, (acetaldehyde to ethanol) | acetaldehyde + H+ + NADH => ethanol + NAD | cytoplasm | 1.1.1.1 | YALI0A15147g or YALI0A16379g or YALI0D25630g or YALI0E07766g or YALI0E17787g | 12499363
acetaldehyde dehydrogenase | acetaldehyde + H2O + NAD => acetate + H+ + NADH | cytoplasm | 1.2.1.3 | YALI0C03025g or YALI0D07942g or YALI0E00264g or YALI0F04444g | -
aspartate transaminase | L-glutamate + oxaloacetate => 2-oxoglutarate + L-aspartate | mitochondrion | 2.6.1.1 | YALI0B02178g or YALI0F29337g | 1482685
L-erythro-4-hydroxyglutamate:2-oxoglutarate aminotransferase | 2-oxoglutarate + erythro-4-hydroxy-L-glutamic acid => L-glutamate + 4-hydroxy-2-oxoglutarate | mitochondrion | 2.6.1.1 | YALI0B02178g or YALI0F29337g | -
aspartate transaminase | 2-oxoglutarate + L-aspartate <=> L-glutamate + oxaloacetate | peroxisome | 2.6.1.1 | YALI0B02178g or YALI0F29337g | 9288922
tyrosine transaminase | 3-(4-hydroxyphenyl)pyruvate + L-glutamate => 2-oxoglutarate + L-tyrosine | peroxisome | 2.6.1.1 | YALI0B02178g or YALI0F29337g | -
L-erythro-4-hydroxyglutamate:2-oxoglutarate aminotransferase | 2-oxoglutarate + erythro-4-hydroxy-L-glutamic acid => 4-hydroxy-2-oxoglutarate + L-glutamate | peroxisome | 2.6.1.1 | YALI0B02178g or YALI0F29337g | -